One subsystem of AGORA2 Staphylococcus aureus A8796, a genome-scale metabolic model of Staphylococcus aureus A8796, version 2.01: 5 reactions and 5 genes.

reaction | equation | compartment | EC | gene rule | PMID
acetolactate decarboxylase | (S)-2-Acetolactate + proton → (R)-Acetoin + Carbon dioxide | cytosol | 4.1.1.5 | SLAG_RS06415 or SLAG_RS04340 | -
acetoin dehydrogenase complex | (R)-Acetoin + Coenzyme A + Nicotinamide adenine dinucleotide ⇌ Acetaldehyde + Acetyl-CoA + proton + Nicotinamide adenine dinucleotide - reduced | cytosol | 2.3.1.190 | - | -
R R butanediol dehydrogenase | R R 2 3 Butanediol + Nicotinamide adenine dinucleotide ⇌ (R)-Acetoin + proton + Nicotinamide adenine dinucleotide - reduced | cytosol | 1.1.1.4 | SLAG_RS08315 | -
acyl-CoA dehydrogenase (butanoyl-CoA) | crotonoyl-CoA(4-) + proton + Nicotinamide adenine dinucleotide - reduced ⇌ Butanoyl-CoA + Nicotinamide adenine dinucleotide | cytosol | 1.3.8.1 | SLAG_RS04730 or SLAG_RS08560 | -
acyl-CoA dehydrogenase (hexanoyl-CoA) | proton + trans-Hex-2-enoyl-CoA + Nicotinamide adenine dinucleotide - reduced ⇌ Hexanoyl-CoA (n-C6:0CoA) + Nicotinamide adenine dinucleotide | cytosol | 1.3.8.1 | SLAG_RS08560 or SLAG_RS04730 | -

Genes: SLAG_RS06415, SLAG_RS04340, SLAG_RS04730, SLAG_RS08560, SLAG_RS08315

Subsystem: Butanoate metabolism